Triacylglycerol metabolism TG(12:0/16:1(9Z)/18:0) (PW007722)

Organism: Saccharomyces cerevisiae S288C
Source: YMDB

Proteins
Diacylglycerol O-acyltransferase 1 (DGA1, YOR245C, Q08650); Probable 1-acyl-sn-glycerol-3-phosphate acyltransferase (SLC1, YDL052C, P33333); Glycerol-3-phosphate O-acyltransferase 1 (GPT1, YBL011W, P32784); Glycerol-3-phosphate O-acyltransferase 2 (GPT2, YKR067W, P36148); Lysophospholipid acyltransferase (ALE1, YOR175C, Q08548); CTP-dependent diacylglycerol kinase 1 (DGK1, YOR311C, Q12382); Sterol esterase TGL1 (TGL1, YKL140W, P34163); Lipase 2 (TGL2, YDR058C, P54857); Lipase 3 (TGL3, YMR313C, P40308); Lipase 5 (TGL5, YOR081C, Q12043); Lipase 4 (TGL4, YKR089C, P36165); Monoglyceride lipase (YJU3, YKL094W, P28321); Phosphatidic acid phosphohydrolase 1 (PAH1, YMR165C, P32567); Lysophosphatidic acid:oleoyl-CoA acyltransferase 1 (LOA1, YPR139C, Q06508)

Metabolites
Coenzyme A; CDP; Palmitic acid; Glycerol 3-phosphate; Cytidine triphosphate; Glycerol; cerotic acid; hydron; water; phosphate; PA(16:0/16:1(9Z)); DG(12:0/18:0/0:0); LPA(12:0/0:0); PA(12:0/18:0); TG(12:0/16:1(9Z)/18:0); MG(16:1(9Z)/0:0/0:0)

Reactions of these enzymes among the pathway's metabolites
1. DG(12:0/18:0/0:0) + Cytidine triphosphate => PA(12:0/18:0) + Hydrogen Ion + CDP; enzyme: CTP-dependent diacylglycerol kinase 1 (DGK1)
2. PA(12:0/18:0) + Water => DG(12:0/18:0/0:0) + Phosphate; enzyme: Phosphatidic acid phosphohydrolase 1 (PAH1)
3. DG(12:0/18:0/0:0) + water => hydron + Palmitic acid + MG(16:1(9Z)/0:0/0:0); enzyme: Lipase 3 (TGL3)
4. MG(16:1(9Z)/0:0/0:0) + water => Palmitic acid + hydron + Glycerol; enzyme: Monoglyceride lipase (YJU3)